Lactobacillus hamsteri DSM 5661 = JCM 6256 (Tjmoutinho/Lactobacillus): Sphingolipid metabolism
Organism: Lactobacillus hamsteri DSM 5661 = JCM 6256
4 reactions and 3 genes.
The model file names no subsystems; reactions are grouped by the subsystem or pathway that their identifiers have in BiGG, VMH, KEGG or MetaCyc, so a group may be only a fragment of its pathway.

- H2O + LacCer <-> Galactose + Glucocerebroside in the cytosol. beta-D-Galactosyl-1,4-beta-D-glucosylceramide galactohydrolase (EC 3.2.1.23), encoded by 1423754_._3_._peg_._1244.
- H2O + LacCer <-> beta D-Galactose + Glucocerebroside in the cytosol. beta-D-Galactosyl-1,4-beta-D-glucosylceramide galactohydrolase (EC 3.2.1.23), encoded by 1423754_._3_._peg_._1244.
- H2O + Sphingomyelin <-> H+ + Ceramide + Phosphocholine in the cytosol. Sphingomyelin cholinephosphohydrolase (EC 3.1.4.12), encoded by 1423754_._3_._peg_._996.
- Neu5Ac + Cerebroside <-> H2O + GM4 in the cytosol. Acylneuraminyl hydrolase (EC 3.2.1.18), encoded by 1423754_._3_._peg_._281.